473819.7 (emmamglass/ProbioticsAndWomensHealth): Butanoate metabolism
Organism: Bifidobacterium dentium ATCC 27678
6 reactions and 4 genes.
The model file names no subsystems; reactions are grouped by the subsystem or pathway that their identifiers have in BiGG, VMH, KEGG or MetaCyc, so a group may be only a fragment of its pathway.
The model names genes by KEGG entries, such as magq:MGMAQ_3692. These are probably homologs, not this organism's own genes.

- BDOH + NAD <=> ACTN + NADH + H+ in the cytosol. (R,R)-Butane-2,3-diol:NAD+ oxidoreductase (EC 1.1.1.4), encoded by magq:MGMAQ_3692.
- (-)-acetoin + NAD <=> DTYL + NADH + H+ in the cytosol. (R)-Acetoin:NAD+ oxidoreductase (EC 1.1.1.303), encoded by magq:MGMAQ_3692.
- Butanal + NADH + H+ <=> n-Butanol + NAD in the cytosol. rxn02527 (EC 1.1.1.-), encoded by spoa:EQM13_03050.
- NADPH + H+ + Butanal <=> NADP + n-Butanol in the cytosol. ENZRXN-201-RXN (EC 1.1.1.-), encoded by spoa:EQM13_03050.
- NADH + H+ + 4-Oxobutanoate <=> 4-Hydroxybutanoate + NAD in the cytosol. 4-Hydroxybutanoate:NAD+ oxidoreductase (EC 1.1.1.61, 1.2.1.16), encoded by bde:BDP_2141.
- NAD + CoA + Butanal <=> NADH + H+ + Butyryl-CoA in the cytosol. butanal dehydrogenase (EC 1.2.1.10, 1.2.1.57, 1.2.1.87), encoded by bde:BDP_0426.

Genes: magq:MGMAQ_3692, spoa:EQM13_03050, bde:BDP_2141, bde:BDP_0426